Nucleotides in an organism that the file does not name
Subsystem of Published model iAF692, a genome-scale metabolic model of an organism that the file does not name. It holds 1 reaction and 1 gene.
The model file names no subsystems; reactions are grouped by the subsystem or pathway that their identifiers have in BiGG, VMH, KEGG or MetaCyc, so a group may be only a fragment of its pathway.

reaction | equation | compartment | EC | gene rule | PMID
adenylate kinase (d form) | dAMP + dATP <-> 2 dADP | cytosol | - | Mbar_A0086 | -